One subsystem of Path2Models BMID000000140514, a genome-scale metabolic model of Exiguobacterium sibiricum (strain DSM 17290 / JCM 13490 / 255-15): 2 reactions and 3 genes.
The model assigns no subsystems; reactions are grouped by the KEGG pathway of their KEGG reaction, so a group may be only a fragment of its pathway. Arrows are two-way because the pipeline did not curate directions.

reaction | equation | compartment | EC | gene rule | PMID
Phosphonoacetate phosphonohydrolase | H2O + hydrogen phosphonatoacetate(2-) <=> H(+) + acetate + phosphate | intracellular | 3.11.1.2 | EXIG_RS01040 | -
acetyl-CoA:demethylphosphinothricin N-acetyltransferase | H(+) + CoA + N-acetyl demethylphosphinothricin <=> acetyl-CoA(4-) + demethyl-phosphinothricin | intracellular | 2.3.1.- | EXIG_RS01080 or EXIG_RS02355 | -

Genes: EXIG_RS01040, EXIG_RS01080, EXIG_RS02355

Subsystem: Phosphonate and phosphinate metabolism